One subsystem of blankName (saracardoso/Metabolic_Models), a genome-scale metabolic model of Homo sapiens: 65 reactions and 53 genes.

- citrulline + H+ + Pi <=> carbamoyl-phosphate + ornithine in the mitochondria. MAR03809 (EC 2.1.3.3), encoded by OTC. PMID 12788037, 893420. Rhea 19516, 19513; KEGG R01398; MetaNetX MNXR102137.
- AKG + ornithine <=> glutamate + L-glutamate 5-semialdehyde in the mitochondria. MAR03807 (EC 2.6.1.13), encoded by OAT. PMID 11465067, 3816496, 6819292. KEGG R00667; MetaNetX MNXR102220.
- glutamate + 2 H+ + NADH <=> H2O + L-glutamate 5-semialdehyde + NAD+ in the mitochondria. MAR03806 (EC 1.5.1.12), encoded by ALDH4A1. PMID 1286669, 2211729. Rhea 30238, 30235; KEGG R00245; MetaNetX MNXR103352.
- 1-pyrroline-5-carboxylate + H+ + H2O <=> L-glutamate 5-semialdehyde in the mitochondria. MAR03820 (EC 1.5.1.12), encoded by ALDH4A1. PMID 1286669, 2211729, 8621661. KEGG R03314; MetaNetX MNXR99897.
- ATP + glutamate => ADP + glutamyl-5-phosphate in the mitochondria. MAR03895 (EC 2.7.2.11), encoded by ALDH18A1. PMID 10736367, 8761662. KEGG R00239; MetaNetX MNXR100277.
- glutamyl-5-phosphate + H+ + NADPH => L-glutamate 5-semialdehyde + NADP+ + Pi in the mitochondria. MAR03897 (EC 1.2.1.41), encoded by ALDH18A1. PMID 10736367, 8761662. KEGG R03313; MetaNetX MNXR99896.
- acetyl-CoA + glutamate => CoA + H+ + N-acetyl-L-glutamate in the mitochondria. MAR08416, encoded by NAGS. Rhea 24293, 24292; KEGG R00259; MetaNetX MNXR95259.
- arginine + H2O => ornithine + urea in the cytosol. MAR03816 (EC 3.5.3.1), encoded by ARG2 or ARG1. PMID 12055339, 3583682, 743206, 9144563. KEGG R00551; MetaNetX MNXR95945. Closed in the default model.
- H+ + ornithine => CO2 + putrescine in the cytosol. MAR04212 (EC 4.1.1.17), encoded by ODC1. PMID 10623504, 15670771, 6853503, 8608396. Rhea 22965, 22964; KEGG R00670; MetaNetX MNXR102209.
- putrescine + S-adenosylmethioninamine => 5-methylthioadenosine + H+ + spermidine in the cytosol. MAR04075 (EC 2.5.1.16), encoded by SRM. PMID 2730590, 3109311. Rhea 12722, 12721; KEGG R01920; MetaNetX MNXR95860.
- 5-methylthioadenosine + Pi => adenine + methylthioribose-1p in the cytosol. MAR05384 (EC 2.4.2.28), encoded by MTAP. PMID 1903946, 415762, 5378381, 7732755. Rhea 11853, 11852; KEGG R01402; MetaNetX MNXR101745.
- S-adenosylmethioninamine + spermidine => 5-methylthioadenosine + H+ + spermine in the cytosol. MAR04077 (EC 2.5.1.16, 2.5.1.22), encoded by SMS or SRM. PMID 2730590, 3109311. KEGG R02869; MetaNetX MNXR96042.
- CoA + H+ + N1-acetylspermidine <=> acetyl-CoA + spermidine in the cytosol. MAR06938 (EC 2.3.1.57), encoded by SAT1 or SAT2. PMID 10978316. MetaNetX MNXR104491.
- CoA + H+ + N8-acetylspermidine <=> acetyl-CoA + spermidine in the cytosol. MAR06940, no gene assigned. MetaNetX MNXR104492.
- acetyl-CoA + putrescine => CoA + H+ + N-acetylputrescine in the cytosol. MAR08603 (EC 2.3.1.57), encoded by SAT1 or SAT2. Rhea 25182, 25181; KEGG R01154; MetaNetX MNXR103335.
- H2O + N-acetylputrescine + O2 => H+ + H2O2 + N4-acetylaminobutanal + NH3 in the cytosol. MAR08604 (EC 1.4.3.4), encoded by AOC1 or MAOB or AOC3 or AOC2 or MAOA. KEGG R04025; MetaNetX MNXR95900.
- H2O + N4-acetylaminobutanal + NAD+ => 4-acetamidobutanoate + 2 H+ + NADH in the cytosol. MAR08605 (EC 1.2.1.3), encoded by ALDH3A2 or ALDH2 or ALDH1B1 or ALDH9A1 or ALDH7A1. KEGG R05050; MetaNetX MNXR101805.
- dehydrospermidine + H+ + NADH <=> NAD+ + spermidine in the cytosol. MAR06965 (EC 2.5.1.46), encoded by DHPS. PMID 9188485, 9188485, 9188485, 9188485. Rhea 19908, 19905; KEGG R07477; MetaNetX MNXR103562.
- H2O + O2 + putrescine => 4-aminobutanal + H+ + H2O2 + NH3 in the cytosol. MAR08606 (EC 1.4.3.22), encoded by AOC1 or AOC2. KEGG R01151; MetaNetX MNXR103334. Closed in the default model.
- H2O + N-acetylornithine <=> acetate + ornithine in the cytosol. MAR08425 (EC 3.5.1.14), encoded by ABHD14A-ACY1 or ACY1. KEGG R00669; MetaNetX MNXR95377.
- arginine + H2O => citrulline + H+ + NH3 in the cytosol. MAR03832 (EC 3.5.3.6), no gene assigned. KEGG R00552. Closed in the default model.
- CO2 + H2O => H+ + HCO3- in the mitochondria. MAR03956 (EC 4.2.1.1), encoded by CA5B or CA5A. Rhea 10750, 10748; KEGG R10092; MetaNetX MNXR100482.
- H+ + SAM => CO2 + S-adenosylmethioninamine in the cytosol. MAR04073 (EC 4.1.1.50), encoded by AMD1. PMID 1764068. Rhea 15982, 15981; KEGG R00178; MetaNetX MNXR95455.
- arginine + H+ + NADPH + O2 => H2O + N-(omega)-hydroxyarginine + NADP+ in the cytosol. MAR04190 (EC 1.14.13.39), encoded by NOS2 or NOS1 or NOS3. PMID 11125020, 7515853. KEGG R00558; MetaNetX MNXR102006, MNXR106582. Closed in the default model.
- 2 N-(omega)-hydroxyarginine + NADPH + 2 O2 => 2 citrulline + H+ + 2 H2O + NADP+ + 2 NO in the cytosol. MAR03993 (EC 1.14.13.39), encoded by NOS2 or NOS1 or NOS3. KEGG R00111; MetaNetX MNXR102007, MNXR106395. Closed in the default model.
- arginine + H+ => agmatine + CO2 in the mitochondria. MAR04191 (EC 4.1.1.19), encoded by AZIN2. PMID 10800966, 14738999. KEGG R00566; MetaNetX MNXR95940.
- agmatine + H2O => putrescine + urea in the mitochondria. MAR04424 (EC 3.5.3.11), encoded by AGMAT. PMID 11804860, 14648699. Rhea 13930, 13929; KEGG R01157; MetaNetX MNXR95554.
- H+ + ornithine => CO2 + putrescine in the extracellular. MAR04422 (EC 4.1.1.17), encoded by ODC1. PMID 10623504, 15670771, 6853503, 8608396. Rhea 22965, 22964; KEGG R00670; MetaNetX MNXR102209.
- H2O + O2 + putrescine => 4-aminobutanal + H+ + H2O2 + NH3 in the extracellular. MAR04423 (EC 1.4.3.10, 1.4.3.6), encoded by AOC1 or AOC3 or AOC2. PMID 12072962, 15795708, 17006978, 6403048. KEGG R01151; MetaNetX MNXR103334. Closed in the default model.
- creatine + H+ + SAH <=> guanidinoacetate + SAM in the cytosol. MAR04583 (EC 2.1.1.2), encoded by GAMT. PMID 11165387, 12969151, 13192118, 15465786, 8547310. KEGG R01883; MetaNetX MNXR107215, MNXR99917.
- H2O + O2 + spermine => H+ + H2O2 + NH3 + spermine monoaldehyde in the extracellular. MAR06932 (EC 1.4.3.6, 1.4.3.21, 1.4.3.22), encoded by AOC1 or AOC3 or AOC2. PMID 7040832, 10047787. MetaNetX MNXR103467. Closed in the default model.
- H2O + O2 + spermine monoaldehyde => H+ + H2O2 + NH3 + spermine dialdehyde in the extracellular. MAR06935 (EC 1.4.3.6, 1.4.3.21, 1.4.3.22), encoded by AOC1 or AOC3 or AOC2. PMID 10047787, 7040832. MetaNetX MNXR103472. Closed in the default model.
- H2O + O2 + spermidine => H+ + H2O2 + NH3 + spermidine monoaldehyde 1 in the extracellular. MAR06942 (EC 1.4.3.6, 1.4.3.21, 1.4.3.22), encoded by AOC1 or AOC3 or AOC2. PMID 10047787, 7040832. MetaNetX MNXR103473. Closed in the default model.
- H2O + O2 + spermidine monoaldehyde 1 => H+ + H2O2 + NH3 + spermidine dialdehyde in the extracellular. MAR06948 (EC 1.4.3.6, 1.4.3.21, 1.4.3.22), encoded by AOC1 or AOC3 or AOC2. PMID 7040832, 10047787. MetaNetX MNXR103885. Closed in the default model.
- H2O + O2 + spermidine => H+ + H2O2 + NH3 + spermidine monoaldehyde 2 in the extracellular. MAR06945 (EC 1.4.3.6, 1.4.3.21, 1.4.3.22), encoded by AOC1 or AOC3 or AOC2. PMID 7040832, 10047787. MetaNetX MNXR103468. Closed in the default model.
- H2O + O2 + spermidine monoaldehyde 2 => H+ + H2O2 + NH3 + spermidine dialdehyde in the extracellular. MAR06951 (EC 1.4.3.6, 1.4.3.21, 1.4.3.22), encoded by AOC1 or AOC3 or AOC2. PMID 10047787, 7040832. MetaNetX MNXR103469. Closed in the default model.
- 1,3-diaminopropane + 1-pyrroline <=> dehydrospermidine in the cytosol. MAR06966 (EC 2.5.1.46), encoded by DHPS. PMID 9188485, 9188485, 9188485, 9188485. MetaNetX MNXR103563.
- arginine + H2O => ornithine + urea in the mitochondria. MAR08426 (EC 3.5.3.1), encoded by ARG2 or ARG1. KEGG R00551; MetaNetX MNXR95945. Closed in the default model.
- ADP + creatine-phosphate + H+ => ATP + creatine in the mitochondria. MAR08427 (EC 2.7.3.2), encoded by CKM or CKMT2 or CKB or CKMT1A or CKMT1B. MetaNetX MNXR96757. Closed in the default model.
- creatine-phosphate => creatinine + Pi in the cytosol. MAR08431, no gene assigned. MetaNetX MNXR96917.
- FAD + sarcosine + THF => 5,10-methylene-THF + FADH2 + glycine in the mitochondria. MAR08432 (EC 1.5.8.3), encoded by SARDH. MetaNetX MNXR104274. Closed in the default model.
- 2,3-diketo-5-methylthiopentyl-1-phosphate + H2O + O2 => 4-methylthio-2-oxobutanoic acid + formate + 2 H+ + Pi in the cytosol. 2, 3-Diketo-5-Methylthio-1-Phosphopentane Degradation Reaction, no gene assigned. PMID 2543672. MetaNetX MNXR97497. Closed in the default model.
- 4-methylthio-2-oxobutanoic acid + glutamine + 2 H+ => glutamate + methionine in the cytosol. MAR08607, no gene assigned. MetaNetX MNXR105128. Closed in the default model.
- arginine + 2 NADPH + 2 O2 => citrulline + 2 H2O + 2 NADP+ + NO in the cytosol. L-Arginine, NADPH:Oxygen Oxidoreductase (Nitric-Oxide-Forming) (EC 1.14.13.39), encoded by NOS2 or NOS1 or NOS3. PMID 11125020, 7515853.
- 1-pyrroline-5-carboxylate + H+ + H2O <=> L-glutamate 5-semialdehyde in the cytosol. MAR03819 (EC 1.5.1.12), encoded by ALDH4A1. KEGG R03314; MetaNetX MNXR99897.
- 1-pyrroline-5-carboxylate + 2 H+ + NADPH => NADP+ + proline in the cytosol. MAR03833 (EC 1.5.1.2), encoded by PYCR3 or PYCR2 or PYCR1 or LEFTY1. PMID 12514185, 2722838, 3768405, 6250440. KEGG R01251; MetaNetX MNXR102302.
- AKG + O2 + proline => CO2 + succinate + trans-4-hydroxy-L-proline in the cytosol. MAR04776 (EC 1.14.11.2), encoded by P4HA2 or P4HA1 or P4HA3. KEGG R01252; MetaNetX MNXR103186. Closed in the default model.
- NAD+ + trans-4-hydroxy-L-proline => 2 H+ + L-1-pyrroline-3-hydroxy-5-carboxylate + NADH in the cytosol. MAR04778 (EC 1.5.1.2), encoded by PYCR3 or PYCR2 or PYCR1 or LEFTY1. PMID 12514185, 3768405, 6250440, 675382. KEGG R03291; MetaNetX MNXR100698.
- NADP+ + trans-4-hydroxy-L-proline => 2 H+ + L-1-pyrroline-3-hydroxy-5-carboxylate + NADPH in the cytosol. MAR04780 (EC 1.5.1.2), encoded by PYCR3 or PYCR2 or PYCR1 or LEFTY1. PMID 12514185, 3768405, 6250440, 675382. KEGG R03293; MetaNetX MNXR100699.
- FAD + proline => 1-pyrroline-5-carboxylate + FADH2 + H+ in the cytosol. MAR08610 (EC 1.5.99.8), encoded by PRODH2. KEGG R10507; MetaNetX MNXR103187. Closed in the default model.
- 1-pyrroline-5-carboxylate + 2 H+ + NADH => NAD+ + proline in the cytosol. MAR03835 (EC 1.5.1.2), encoded by PYCR3 or PYCR2 or PYCR1 or LEFTY1. PMID 12376638, 12514185, 16730026, 3768405, 6250440, 9003320. KEGG R01248; MetaNetX MNXR102303.
- 1-pyrroline-5-carboxylate + 2 H+ + NADH => NAD+ + proline in the mitochondria. MAR03837 (EC 1.5.1.2), encoded by PYCR3 or PYCR2 or PYCR1 or LEFTY1. KEGG R01248; MetaNetX MNXR102303.
- 1-pyrroline-5-carboxylate + H+ + ubiquinol <=> proline + ubiquinone in the mitochondria. MAR03838 (EC 1.5.99.8), encoded by PRODH or PRODH2. PMID 18506409.
- AKG + O2 + proline => CO2 + succinate + trans-4-hydroxy-L-proline in the mitochondria. MAR04777 (EC 1.14.11.2), encoded by P4HA2 or P4HA1 or P4HA3. KEGG R01252; MetaNetX MNXR103186. Closed in the default model.
- NAD+ + trans-4-hydroxy-L-proline => 2 H+ + L-1-pyrroline-3-hydroxy-5-carboxylate + NADH in the mitochondria. MAR04779 (EC 1.5.1.2), encoded by PYCR3 or PYCR2 or PYCR1 or LEFTY1. PMID 12514185, 3768405, 6250440, 675382. KEGG R03291; MetaNetX MNXR100698.
- 2 H2O + L-1-pyrroline-3-hydroxy-5-carboxylate + NAD+ => H+ + L-erythro-4-hydroxyglutamate + NADH in the mitochondria. MAR04784 (EC 1.5.1.12), encoded by ALDH4A1. PMID 1286669, 15535970, 2211729. KEGG R04444; MetaNetX MNXR102616.
- AKG + L-erythro-4-hydroxyglutamate => 4-hydroxy-2-oxoglutarate + glutamate in the mitochondria. MAR04786 (EC 2.6.1.1, 2.6.1.23), encoded by GOT1 or GOT2. KEGG R05052; MetaNetX MNXR109292.
- 4-hydroxy-2-oxoglutarate => glyoxalate + pyruvate in the mitochondria. MAR04787 (EC 4.1.3.16), encoded by HOGA1. KEGG R00470; MetaNetX MNXR97219.
- 2 H+ + L-erythro-4-hydroxyglutamate + NADH <=> H2O + L-4-hydroxyglutamate semialdehyde + NAD+ in the mitochondria. MAR08097 (EC 1.5.1.12), encoded by ALDH4A1. KEGG R05051; MetaNetX MNXR95015.
- H+ + H2O + L-1-pyrroline-3-hydroxy-5-carboxylate <=> L-4-hydroxyglutamate semialdehyde in the mitochondria. MAR08096 (EC 1.5.1.12), encoded by ALDH4A1. KEGG R04443; MetaNetX MNXR102617.
- L-erythro-4-hydroxyglutamate + OAA => 4-hydroxy-2-oxoglutarate + aspartate in the mitochondria. MAR08098 (EC 2.6.1.21), encoded by GOT2. KEGG R05053; MetaNetX MNXR109293, MNXR97910.
- 2 H2O + L-1-pyrroline-3-hydroxy-5-carboxylate + NADP+ => H+ + L-erythro-4-hydroxyglutamate + NADPH in the mitochondria. MAR04785 (EC 1.5.1.12), encoded by ALDH4A1. PMID 1286669, 2211729. KEGG R04445; MetaNetX MNXR105368.
- NADP+ + trans-4-hydroxy-L-proline => 2 H+ + L-1-pyrroline-3-hydroxy-5-carboxylate + NADPH in the mitochondria. MAR04781 (EC 1.5.1.2), encoded by PYCR3 or PYCR2 or PYCR1 or LEFTY1. PMID 12514185, 3768405, 6250440, 675382. KEGG R03293; MetaNetX MNXR100699.
- FAD + proline => 1-pyrroline-5-carboxylate + FADH2 + H+ in the mitochondria. MAR08611 (EC 1.5.99.8), encoded by PRODH or PRODH2. KEGG R10507; MetaNetX MNXR103187.
- 1-pyrroline-5-carboxylate + 2 H+ + NADPH => NADP+ + proline in the mitochondria. MAR08609 (EC 1.5.1.2), encoded by PYCR3 or PYCR2 or PYCR1 or LEFTY1. KEGG R01251; MetaNetX MNXR102302.

Subsystem: Arginine and proline metabolism